A KEGG organism pathway
Organism: Gloeobacter violaceus (Prokaryotes > Bacteria > Cyanobacteriota > Gloeobacter)
Derived from the reference map by orthology, which does not show that the pathway is active here.

Reaction sequence 1
1. Nitrate => Nitrite. Nitrite + H2O + 2 Oxidized ferredoxin <=> Nitrate + 2 Reduced ferredoxin (R00791, EC 1.7.7.2). Catalysed by ferredoxin-nitrate reductase: narB (glr1571).
2. Nitrite => Ammonia. Ammonia + 2 H2O + 6 Oxidized ferredoxin <=> Nitrite + 6 Reduced ferredoxin + 6 H+ (R00790, EC 1.7.7.1). Catalysed by ferredoxin-nitrite reductase: nirA (gll1557).

Name of this pathway: Nitrogen cycle - Gloeobacter violaceus
KEGG pathway gvi01310
Class: Pathway map

Modules complete in this genome
  Assimilatory nitrate reduction, nitrate => ammonia (M00531)
